# Biosynthesis of cofactors - Cutibacterium acnes C1 (part 1 of 2)
KEGG pathway pacc01240
Organism: Cutibacterium acnes C1 (Prokaryotes > Bacteria > Actinomycetota > Cutibacterium)
Projected from a reference pathway through KEGG orthologs, so not all of it need apply to this organism.
Class: Pathway map

[Pyrimidine ribonucleotide biosynthesis, UMP => UDP/UTP,CDP/CTP (module M00052, complete in this genome)]
Step 1: UMP <=> UDP. ATP + UMP <=> ADP + UDP (R00158, EC 2.7.4.22). Catalysed by uridylate kinase: pyrH (PAC1_07995).
Step 2: UDP <=> UTP. ATP + UDP <=> ADP + UTP (R00156, EC 2.7.4.6). Catalysed by nucleoside-diphosphate kinase: ndk (PAC1_04405).
Step 3: UTP => CTP. ATP + UTP + Ammonia <=> ADP + Orthophosphate + CTP (R00571, EC 6.3.4.2). Catalysed by CTP synthase: pyrG (PAC1_07300). Alternatively: ATP + UTP + L-Glutamine + H2O <=> ADP + Orthophosphate + CTP + L-Glutamate (R00573, EC 6.3.4.2). Catalysed by CTP synthase: pyrG.
Step 4: CTP <=> CDP. ATP + CDP <=> ADP + CTP (R00570, EC 2.7.4.6). Catalysed by nucleoside-diphosphate kinase: ndk.

[Coenzyme A biosynthesis, pantothenate => CoA (module M00120, complete in this genome)]
Step 1: Pantothenate => D-4'-Phosphopantothenate. ATP + Pantothenate <=> ADP + D-4'-Phosphopantothenate (R03018, EC 2.7.1.33). Catalysed by type I pantothenate kinase: PAC1_09235.
Step 2: D-4'-Phosphopantothenate => (R)-4'-Phosphopantothenoyl-L-cysteine. CTP + D-4'-Phosphopantothenate + L-Cysteine <=> CMP + Diphosphate + (R)-4'-Phosphopantothenoyl-L-cysteine (R04231, EC 6.3.2.5). Catalysed by phosphopantothenoylcysteine decarboxylase / phosphopantothenate---cysteine ligase: PAC1_06230.
Step 3: (R)-4'-Phosphopantothenoyl-L-cysteine => Pantetheine 4'-phosphate. (R)-4'-Phosphopantothenoyl-L-cysteine <=> Pantetheine 4'-phosphate + CO2 (R03269, EC 4.1.1.36). Catalysed by phosphopantothenoylcysteine decarboxylase / phosphopantothenate---cysteine ligase: PAC1_06230.
Step 4: Pantetheine 4'-phosphate => Dephospho-CoA. ATP + Pantetheine 4'-phosphate <=> Diphosphate + Dephospho-CoA (R03035, EC 2.7.7.3). Catalysed by pantetheine-phosphate adenylyltransferase: PAC1_07710.
Step 5: Dephospho-CoA => CoA. ATP + Dephospho-CoA <=> ADP + CoA (R00130, EC 2.7.1.24). Catalysed by dephospho-CoA kinase: PAC1_04225.

[Biotin biosynthesis, pimeloyl-ACP/CoA => biotin (module M00123, complete in this genome)]
Step 1: Pimeloyl-[acyl-carrier protein] => 8-Amino-7-oxononanoate. Pimeloyl-[acyl-carrier protein] + L-Alanine <=> 8-Amino-7-oxononanoate + Acyl-carrier protein + CO2 (R10124, EC 2.3.1.47). Catalysed by 8-amino-7-oxononanoate synthase: PAC1_09540.
Step 2: New starting compound: Pimeloyl-CoA => 8-Amino-7-oxononanoate. Pimeloyl-CoA + L-Alanine <=> 8-Amino-7-oxononanoate + CoA + CO2 (R03210, EC 2.3.1.47). Catalysed by 8-amino-7-oxononanoate synthase: PAC1_09540.
Step 3: 8-Amino-7-oxononanoate => 7,8-Diaminononanoate. S-Adenosyl-L-methionine + 8-Amino-7-oxononanoate <=> S-Adenosyl-4-methylthio-2-oxobutanoate + 7,8-Diaminononanoate (R03231, EC 2.6.1.62). Catalysed by adenosylmethionine---8-amino-7-oxononanoate aminotransferase: PAC1_05095.
Step 4: 7,8-Diaminononanoate => Dethiobiotin. ATP + 7,8-Diaminononanoate + CO2 <=> ADP + Orthophosphate + Dethiobiotin (R03182, EC 6.3.3.3). Catalysed by dethiobiotin synthetase: PAC1_05100.
Step 5: Dethiobiotin => Biotin. Dethiobiotin + Sulfur donor + 2 S-Adenosyl-L-methionine + 2 e- + 2 H+ <=> Biotin + 2 L-Methionine + 2 5'-Deoxyadenosine (R01078, EC 2.8.1.6). Catalysed by biotin synthase: PAC1_07385.

[Adenine ribonucleotide biosynthesis, IMP => ADP,ATP (module M00049, complete in this genome)]
Step 1: IMP => N6-(1,2-Dicarboxyethyl)-AMP. GTP + IMP + L-Aspartate <=> GDP + Orthophosphate + N6-(1,2-Dicarboxyethyl)-AMP (R01135, EC 6.3.4.4). Catalysed by adenylosuccinate synthase: PAC1_10185.
Step 2: N6-(1,2-Dicarboxyethyl)-AMP => AMP. N6-(1,2-Dicarboxyethyl)-AMP <=> Fumarate + AMP (R01083, EC 4.3.2.2). Catalysed by adenylosuccinate lyase: PAC1_10175.
Step 3: AMP => ADP. ATP + AMP <=> 2 ADP (R00127, EC 2.7.4.3). Catalysed by adenylate kinase: PAC1_09400.
Step 4: ADP => ATP. ATP + NDP <=> ADP + Nucleoside triphosphate (R00331, EC 2.7.4.6). Catalysed by nucleoside-diphosphate kinase: ndk.

[C1-unit interconversion, prokaryotes (module M00140, complete in this genome)]
Step 1: Tetrahydrofolate => 5,10-Methylenetetrahydrofolate. 5,10-Methylenetetrahydrofolate + Glycine + H2O <=> Tetrahydrofolate + L-Serine (R00945, EC 2.1.2.1). Catalysed by glycine hydroxymethyltransferase: PAC1_01890.
Step 2: 5,10-Methylenetetrahydrofolate <=> 5,10-Methenyltetrahydrofolate. 5,10-Methylenetetrahydrofolate + NADP+ <=> 5,10-Methenyltetrahydrofolate + NADPH (R01220, EC 1.5.1.5). Catalysed by methylenetetrahydrofolate dehydrogenase (NADP+) / methenyltetrahydrofolate cyclohydrolase: PAC1_08965.
Step 3: 5,10-Methenyltetrahydrofolate <=> 10-Formyltetrahydrofolate. 5,10-Methenyltetrahydrofolate + H2O <=> 10-Formyltetrahydrofolate + H+ (R01655, EC 3.5.4.9). Catalysed by methylenetetrahydrofolate dehydrogenase (NADP+) / methenyltetrahydrofolate cyclohydrolase: PAC1_08965.
Step 4: 10-Formyltetrahydrofolate => Tetrahydrofolate. Tetrahydrofolate + Formate + ATP <=> ADP + Orthophosphate + 10-Formyltetrahydrofolate (R00943, EC 6.3.4.3). Catalysed by formate--tetrahydrofolate ligase: PAC1_00235.

[Lipoic acid biosynthesis, plants and bacteria, octanoyl-ACP => dihydrolipoyl-E2/H (module M00881, complete in this genome)]
Step 1: Octanoyl-[acp] => [Lipoyl-carrier protein E2]-N6-octanoyl-L-lysine. Octanoyl-[acp] + Lipoyl-carrier protein E2 <=> [Lipoyl-carrier protein E2]-N6-octanoyl-L-lysine + Acyl-carrier protein (R12427, EC 2.3.1.181). Catalysed by lipoyl(octanoyl) transferase: PAC1_03595.
Step 2: [Lipoyl-carrier protein E2]-N6-octanoyl-L-lysine => Enzyme N6-(dihydrolipoyl)lysine. [Lipoyl-carrier protein E2]-N6-octanoyl-L-lysine + [Fe-S] cluster scaffold protein carrying a [4Fe-4S]2+ cluster + 2 S-Adenosyl-L-methionine + 2 Reduced [2Fe-2S] ferredoxin + 8 H+ <=> Enzyme N6-(dihydrolipoyl)lysine + [Fe-S] cluster scaffold protein + 2 Hydrogen sulfide + 4 Fe2+ + 2 L-Methionine + 2 5'-Deoxyadenosine + 2 Oxidized [2Fe-2S] ferredoxin (R12423, EC 2.8.1.8). Catalysed by lipoyl synthase: PAC1_03580.
Step 3: From the substrate of step 1: Octanoyl-[acp] => [Glycine cleavage system H]-N6-octanoyl-L-lysine. Octanoyl-[acp] + Glycine cleavage system H <=> [Glycine cleavage system H]-N6-octanoyl-L-lysine + Acyl-carrier protein (R12428, EC 2.3.1.181). Catalysed by lipoyl(octanoyl) transferase: PAC1_03595.
Step 4: [Glycine cleavage system H]-N6-octanoyl-L-lysine => Dihydrolipoylprotein. [Glycine cleavage system H]-N6-octanoyl-L-lysine + [Fe-S] cluster scaffold protein carrying a [4Fe-4S]2+ cluster + 2 S-Adenosyl-L-methionine + 2 Reduced [2Fe-2S] ferredoxin + 8 H+ <=> Dihydrolipoylprotein + [Fe-S] cluster scaffold protein + 2 Hydrogen sulfide + 4 Fe2+ + 2 L-Methionine + 2 5'-Deoxyadenosine + 2 Oxidized [2Fe-2S] ferredoxin (R12424, EC 2.8.1.8). Catalysed by lipoyl synthase: PAC1_03580.

[Cobalamin biosynthesis, anaerobic, uroporphyrinogen III => sirohydrochlorin => cobyrinate a,c-diamide (module M00924, partly present)]
Step 1: Uroporphyrinogen III => Precorrin 2. 2 S-Adenosyl-L-methionine + Uroporphyrinogen III <=> 2 S-Adenosyl-L-homocysteine + Precorrin 2 (R03194, EC 2.1.1.107). Catalysed by uroporphyrin-III C-methyltransferase: PAC1_02230; uroporphyrinogen III methyltransferase / synthase: PAC1_01665.
Step 2: Precorrin 2 => Sirohydrochlorin. Reaction R03947. No gene is listed for this step.
Step 3: Sirohydrochlorin => Cobalt-sirohydrochlorin. Sirohydrochlorin + Cobalt ion <=> Cobalt-sirohydrochlorin + 2 H+ (R05807, EC 4.99.1.3). Catalysed by sirohydrochlorin cobaltochelatase: PAC1_02145.
Step 4: Cobalt-sirohydrochlorin => Cobalt-factor III. Cobalt-sirohydrochlorin + S-Adenosyl-L-methionine <=> Cobalt-factor III + S-Adenosyl-L-homocysteine (R05808, EC 2.1.1.151). Catalysed by precorrin-2/cobalt-factor-2 C20-methyltransferase: PAC1_02130.
Step 5: Cobalt-factor III => Cobalt-precorrin 4. S-Adenosyl-L-methionine + Cobalt-factor III + Reduced acceptor <=> S-Adenosyl-L-homocysteine + Cobalt-precorrin 4 + Acceptor (R11580, EC 2.1.1.272). Catalysed by cobalt-precorrin 5A hydrolase / cobalt-factor III methyltransferase / precorrin-3B C17-methyltransferase: PAC1_02140.
Step 6: Cobalt-precorrin 4 => Cobalt-precorrin 5A. Cobalt-precorrin 4 + S-Adenosyl-L-methionine <=> Cobalt-precorrin 5A + S-Adenosyl-L-homocysteine (R05810, EC 2.1.1.271). Catalysed by precorrin-4/cobalt-precorrin-4 C11-methyltransferase: PAC1_02135.
Step 7: Cobalt-precorrin 5A => Cobalt-precorrin 5B. Cobalt-precorrin 5A + H2O <=> Cobalt-precorrin 5B + Acetaldehyde (R07772, EC 3.7.1.12). Catalysed by cobalt-precorrin 5A hydrolase / cobalt-factor III methyltransferase / precorrin-3B C17-methyltransferase: PAC1_02140.
Step 8: Cobalt-precorrin 5B => Cobalt-precorrin 6. Reaction R07773. No gene is listed for this step.
Step 9: Cobalt-precorrin 6 => Cobalt-dihydro-precorrin 6. Cobalt-precorrin 6 + NADH + H+ <=> Cobalt-dihydro-precorrin 6 + NAD+ (R05812, EC 1.3.1.106). Catalysed by precorrin-6A/cobalt-precorrin-6A reductase: PAC1_02235.
Step 10: Cobalt-dihydro-precorrin 6 => Cobalt-precorrin 7. Cobalt-dihydro-precorrin 6 + S-Adenosyl-L-methionine <=> Cobalt-precorrin 7 + S-Adenosyl-L-homocysteine + CO2 (R07774, EC 2.1.1.196). Catalysed by precorrin-6B C5,15-methyltransferase / cobalt-precorrin-6B C5,C15-methyltransferase: PAC1_02215.
Step 11: Cobalt-precorrin 7 => Cobalt-precorrin 8. Cobalt-precorrin 7 + S-Adenosyl-L-methionine <=> Cobalt-precorrin 8 + S-Adenosyl-L-homocysteine (R07775, EC 2.1.1.289). Catalysed by precorrin-6B C5,15-methyltransferase / cobalt-precorrin-6B C5,C15-methyltransferase: PAC1_02215.
Step 12: Cobalt-precorrin 8 <=> Cobyrinate (R05814, EC 5.4.99.60). Catalysed by precorrin-8X/cobalt-precorrin-8 methylmutase: PAC1_02185.
Step 13: Cobyrinate => Cob(II)yrinate a,c diamide. Cobyrinate + 2 L-Glutamine + 2 ATP + 2 H2O <=> Cob(II)yrinate a,c diamide + 2 L-Glutamate + 2 ADP + 2 Orthophosphate (R05815, EC 6.3.5.11). Catalysed by cobyrinic acid a,c-diamide synthase: PAC1_02225.

[Cobalamin biosynthesis, aerobic, uroporphyrinogen III => precorrin 2 => cobyrinate a,c-diamide (module M00925, partly present)]
Step 1: Uroporphyrinogen III => Precorrin 2. Reaction R03194 (PAC1_02230, PAC1_01665), as in step 1 of module M00924.
Step 2: Precorrin 2 => Precorrin 3A. S-Adenosyl-L-methionine + Precorrin 2 <=> S-Adenosyl-L-homocysteine + Precorrin 3A + H+ (R03948, EC 2.1.1.130). Catalysed by precorrin-2/cobalt-factor-2 C20-methyltransferase: PAC1_02130.
Step 3: Precorrin 3A => Precorrin 3B. Reaction R05217. No gene is listed for this step.
Step 4: Precorrin 3B => Precorrin 4. S-Adenosyl-L-methionine + Precorrin 3B <=> S-Adenosyl-L-homocysteine + Precorrin 4 (R05180, EC 2.1.1.131). Catalysed by cobalt-precorrin 5A hydrolase / cobalt-factor III methyltransferase / precorrin-3B C17-methyltransferase: PAC1_02140.
Step 5: Precorrin 4 => Precorrin 5. S-Adenosyl-L-methionine + Precorrin 4 <=> S-Adenosyl-L-homocysteine + Precorrin 5 (R05181, EC 2.1.1.133). Catalysed by precorrin-4/cobalt-precorrin-4 C11-methyltransferase: PAC1_02135.
Step 6: Precorrin 5 => Precorrin 6X. Precorrin 6X + Acetate + S-Adenosyl-L-homocysteine <=> Precorrin 5 + S-Adenosyl-L-methionine + H2O (R05219, EC 2.1.1.152). Catalysed by precorrin-6A synthase: PAC1_09815.
Step 7: Precorrin 6X => Precorrin 6Y. Precorrin 6Y + NADP+ <=> Precorrin 6X + NADPH + H+ (R05150, EC 1.3.1.54). Catalysed by precorrin-6A/cobalt-precorrin-6A reductase: PAC1_02235.
Step 8: Precorrin 6Y => Precorrin 8X. 2 S-Adenosyl-L-methionine + Precorrin 6Y <=> 2 S-Adenosyl-L-homocysteine + Precorrin 8X + CO2 (R05149, EC 2.1.1.132). Catalysed by precorrin-6B C5,15-methyltransferase / cobalt-precorrin-6B C5,C15-methyltransferase: PAC1_02215.
Step 9: Precorrin 8X <=> Hydrogenobyrinate (R05177, EC 5.4.99.61). Catalysed by precorrin-8X/cobalt-precorrin-8 methylmutase: PAC1_02185.
Step 10: Hydrogenobyrinate => Hydrogenobyrinate a,c diamide. Hydrogenobyrinate + 2 L-Glutamine + 2 ATP + 2 H2O <=> Hydrogenobyrinate a,c diamide + 2 Orthophosphate + 2 L-Glutamate + 2 ADP (R05224, EC 6.3.5.9). Catalysed by cobyrinic acid a,c-diamide synthase: PAC1_02225.
Step 11: Hydrogenobyrinate a,c diamide => Cob(II)yrinate a,c diamide. Hydrogenobyrinate a,c diamide + Cobalt ion + ATP + H2O <=> Cob(II)yrinate a,c diamide + Orthophosphate + ADP + H+ (R05227, EC 6.6.1.2). Catalysed by cobaltochelatase CobN: PAC1_00525.

[Heme biosynthesis, plants and bacteria, glutamate => heme (module M00121, partly present)]
Step 1: L-Glutamate => L-Glutamyl-tRNA(Glu). tRNA(Glu) + L-Glutamate + ATP <=> L-Glutamyl-tRNA(Glu) + Diphosphate + AMP (R05578, EC 6.1.1.17). Catalysed by glutamyl-tRNA synthetase: PAC1_07265, gltX (PAC1_09555).
Step 2: L-Glutamyl-tRNA(Glu) => (S)-4-Amino-5-oxopentanoate. L-Glutamyl-tRNA(Glu) + NADPH + H+ <=> (S)-4-Amino-5-oxopentanoate + tRNA(Glu) + NADP+ (R04109, EC 1.2.1.70). Catalysed by glutamyl-tRNA reductase: PAC1_01590.
Step 3: (S)-4-Amino-5-oxopentanoate => 5-Aminolevulinate. 5-Aminolevulinate <=> (S)-4-Amino-5-oxopentanoate (R02272, EC 5.4.3.8). Catalysed by glutamate-1-semialdehyde 2,1-aminomutase: PAC1_01560.
Step 4: 5-Aminolevulinate => Porphobilinogen. 2 5-Aminolevulinate <=> Porphobilinogen + 2 H2O (R00036, EC 4.2.1.24). Catalysed by porphobilinogen synthase: PAC1_01565.
Step 5: Porphobilinogen => Hydroxymethylbilane. 4 Porphobilinogen + H2O <=> Hydroxymethylbilane + 4 Ammonia (R00084, EC 2.5.1.61). Catalysed by hydroxymethylbilane synthase: hemC (PAC1_01575).
Step 6: Hydroxymethylbilane => Uroporphyrinogen III. Hydroxymethylbilane <=> Uroporphyrinogen III + H2O (R03165, EC 4.2.1.75). Catalysed by uroporphyrinogen-III synthase: PAC1_01570; uroporphyrinogen III methyltransferase / synthase: PAC1_01665.
Step 7: Uroporphyrinogen III => Coproporphyrinogen III. Uroporphyrinogen III <=> Coproporphyrinogen III + 4 CO2 (R03197, EC 4.1.1.37). Catalysed by uroporphyrinogen decarboxylase: PAC1_01585.
Step 8: Coproporphyrinogen III => Protoporphyrinogen IX. Reaction R03220 or R06895. No gene is listed for this step.
Step 9: Protoporphyrinogen IX => Protoporphyrin. Protoporphyrinogen IX + 3 Oxygen <=> Protoporphyrin + 3 Hydrogen peroxide (R03222, EC 1.3.3.4). Catalysed by protoporphyrinogen/coproporphyrinogen III oxidase: PAC1_01580, PAC1_10605.
Step 10: Protoporphyrin => Heme. Protoporphyrin + Fe2+ <=> Heme + 2 H+ (R00310, EC 4.98.1.1). Catalysed by protoporphyrin/coproporphyrin ferrochelatase: PAC1_01595.

[Riboflavin biosynthesis, plants and bacteria, GTP => riboflavin/FMN/FAD (module M00125, partly present)]
Step 1: GTP => 2,5-Diamino-6-(5-phospho-D-ribosylamino)pyrimidin-4(3H)-one. GTP + 4 H2O <=> Formate + 2,5-Diamino-6-(5-phospho-D-ribosylamino)pyrimidin-4(3H)-one + 2 Orthophosphate (R00425, EC 3.5.4.25). Catalysed by 3,4-dihydroxy 2-butanone 4-phosphate synthase / GTP cyclohydrolase II: PAC1_09000.
Step 2: 2,5-Diamino-6-(5-phospho-D-ribosylamino)pyrimidin-4(3H)-one => 5-Amino-6-(5'-phosphoribosylamino)uracil. 2,5-Diamino-6-(5-phospho-D-ribosylamino)pyrimidin-4(3H)-one + H2O <=> 5-Amino-6-(5'-phosphoribosylamino)uracil + Ammonia (R03459, EC 3.5.4.26). Catalysed by diaminohydroxyphosphoribosylaminopyrimidine deaminase / 5-amino-6-(5-phosphoribosylamino)uracil reductase: PAC1_09010.
Step 3: 5-Amino-6-(5'-phosphoribosylamino)uracil => 5-Amino-6-(5'-phospho-D-ribitylamino)uracil. 5-Amino-6-(5'-phospho-D-ribitylamino)uracil + NADP+ <=> 5-Amino-6-(5'-phosphoribosylamino)uracil + NADPH + H+ (R03458, EC 1.1.1.193). Catalysed by diaminohydroxyphosphoribosylaminopyrimidine deaminase / 5-amino-6-(5-phosphoribosylamino)uracil reductase: PAC1_09010.
Step 4: 5-Amino-6-(5'-phospho-D-ribitylamino)uracil => 5-Amino-6-(1-D-ribitylamino)uracil. Reaction R07280. No gene is listed for this step.
Step 5: New starting compound: D-Ribulose 5-phosphate => L-3,4-Dihydroxybutan-2-one 4-phosphate. D-Ribulose 5-phosphate <=> L-3,4-Dihydroxybutan-2-one 4-phosphate + Formate (R07281, EC 4.1.99.12). Catalysed by 3,4-dihydroxy 2-butanone 4-phosphate synthase / GTP cyclohydrolase II: PAC1_09000.
Step 6: 5-Amino-6-(1-D-ribitylamino)uracil + L-3,4-Dihydroxybutan-2-one 4-phosphate => 6,7-Dimethyl-8-(D-ribityl)lumazine. 5-Amino-6-(1-D-ribitylamino)uracil + L-3,4-Dihydroxybutan-2-one 4-phosphate <=> 6,7-Dimethyl-8-(D-ribityl)lumazine + 2 H2O + Orthophosphate (R04457, EC 2.5.1.78). Catalysed by 6,7-dimethyl-8-ribityllumazine synthase: ribH (PAC1_08995).
Step 7: 6,7-Dimethyl-8-(D-ribityl)lumazine => Riboflavin. 2 6,7-Dimethyl-8-(D-ribityl)lumazine <=> Riboflavin + 5-Amino-6-(1-D-ribitylamino)uracil (R00066, EC 2.5.1.9). Catalysed by riboflavin synthase: PAC1_09005.
Step 8: Riboflavin => FMN. ATP + Riboflavin <=> ADP + FMN (R00549, EC 2.7.1.26). Catalysed by riboflavin kinase / FMN adenylyltransferase: PAC1_07770; riboflavin kinase / FMN hydrolase: PAC1_00310.
Step 9: FMN => FAD. ATP + FMN <=> Diphosphate + FAD (R00161, EC 2.7.7.2). Catalysed by riboflavin kinase / FMN adenylyltransferase: PAC1_07770.

[Heme biosynthesis, bacteria, glutamyl-tRNA => coproporphyrin III => heme (module M00926, partly present)]
Step 1: L-Glutamyl-tRNA(Glu) => (S)-4-Amino-5-oxopentanoate. Reaction R04109 (PAC1_01590), as in step 2 of module M00121.
Step 2: (S)-4-Amino-5-oxopentanoate => 5-Aminolevulinate. Reaction R02272 (PAC1_01560), as in step 3 of module M00121.
Step 3: 5-Aminolevulinate => Porphobilinogen. Reaction R00036 (PAC1_01565), as in step 4 of module M00121.
Step 4: Porphobilinogen => Hydroxymethylbilane. Reaction R00084 (hemC), as in step 5 of module M00121.
Step 5: Hydroxymethylbilane => Uroporphyrinogen III. Reaction R03165 (PAC1_01570, PAC1_01665), as in step 6 of module M00121.
Step 6: Uroporphyrinogen III => Coproporphyrinogen III. Reaction R03197 (PAC1_01585), as in step 7 of module M00121.
Step 7: Coproporphyrinogen III => Coproporphyrin III. Coproporphyrinogen III + 3 Oxygen <=> Coproporphyrin III + 3 Hydrogen peroxide (R04178, EC 1.3.3.15). Catalysed by protoporphyrinogen/coproporphyrinogen III oxidase: PAC1_01580, PAC1_10605.
Step 8: Coproporphyrin III => Fe-coproporphyrin III. Fe-coproporphyrin III + 2 H+ <=> Coproporphyrin III + Fe2+ (R11329, EC 4.99.1.9). Catalysed by protoporphyrin/coproporphyrin ferrochelatase: PAC1_01595.
Step 9: Fe-coproporphyrin III => Heme. Reaction R11522. No gene is listed for this step.

[De novo pyrimidine biosynthesis, glutamine (+ PRPP) => UMP (module M00051, partly present)]
Step 1: L-Glutamine => Carbamoyl phosphate. 2 ATP + L-Glutamine + HCO3- + H2O <=> 2 ADP + Orthophosphate + L-Glutamate + Carbamoyl phosphate (R00575, EC 6.3.5.5). Catalysed by carbamoyl-phosphate synthase large subunit: carB (PAC1_05255); carbamoyl-phosphate synthase small subunit: PAC1_05250.
Step 2: Carbamoyl phosphate => N-Carbamoyl-L-aspartate. Carbamoyl phosphate + L-Aspartate <=> Orthophosphate + N-Carbamoyl-L-aspartate (R01397, EC 2.1.3.2). Catalysed by aspartate carbamoyltransferase catalytic subunit: pyrB (PAC1_05240).
Step 3: N-Carbamoyl-L-aspartate => (S)-Dihydroorotate. (S)-Dihydroorotate + H2O <=> N-Carbamoyl-L-aspartate (R01993, EC 3.5.2.3). Catalysed by dihydroorotase: PAC1_05245.
Step 4: (S)-Dihydroorotate => Orotate. (S)-Dihydroorotate + Fumarate <=> Orotate + Succinate (R01867, EC 1.3.98.1). Catalysed by dihydroorotate dehydrogenase (fumarate): PAC1_00855. Alternatively: (S)-Dihydroorotate + NAD+ <=> Orotate + H+ + NADH (R01869, EC 1.3.1.14). Catalysed by dihydroorotate dehydrogenase electron transfer subunit: PAC1_05260; dihydroorotate dehydrogenase (NAD+) catalytic subunit: PAC1_05265.
Step 5: Orotate + 5-Phospho-alpha-D-ribose 1-diphosphate => Orotidine 5'-phosphate. Orotidine 5'-phosphate + Diphosphate <=> Orotate + 5-Phospho-alpha-D-ribose 1-diphosphate (R01870, EC 2.4.2.10). Catalysed by orotate phosphoribosyltransferase: PAC1_05275.
Step 6: Orotidine 5'-phosphate => UMP. Orotidine 5'-phosphate <=> UMP + CO2 (R00965, EC 4.1.1.23). Catalysed by orotidine-5'-phosphate decarboxylase: PAC1_05270.

[Menaquinone biosynthesis, chorismate (+ polyprenyl-PP) => menaquinol (module M00116, partly present)]
Step 1: Chorismate <=> Isochorismate (R01717, EC 5.4.4.2). Catalysed by menaquinone-specific isochorismate synthase: PAC1_04770, PAC1_09905.
Step 2: Isochorismate => 2-Succinyl-5-enolpyruvyl-6-hydroxy-3-cyclohexene-1-carboxylate. Isochorismate + 2-Oxoglutarate <=> 2-Succinyl-5-enolpyruvyl-6-hydroxy-3-cyclohexene-1-carboxylate + CO2 (R08165, EC 2.2.1.9). Catalysed by 2-succinyl-5-enolpyruvyl-6-hydroxy-3-cyclohexene-1-carboxylate synthase: PAC1_04765.
